One subsystem of AGORA 1.03 Enterobacter aerogenes KCTC 2190, a genome-scale metabolic model of Enterobacter aerogenes KCTC 2190: 8 reactions and 11 genes.

1. N-acetylglutamate synthase, EC 2.3.1.1
   Acetyl-CoA + L-glutamate(1-) -> N-acetyl-L-glutamate(2-) + CoA + H+  (cytosol)
   Genes: 1028307.3.peg.411

2. Acetylornithine deacetylase, reversible
   N(2)-acetyl-L-ornithine + H2O <-> acetate + Ornithine  (cytosol)
   Genes: (g.55.peg.818 or g.55.peg.4428) or g.55.peg.3755

3. ornithine carbamoyltransferase, EC 2.1.3.3
   Carbamoyl phosphate + Ornithine <-> L-citrulline + H+ + phosphate  (cytosol)
   Genes: g.55.peg.1057

4. Ornithine Decarboxylase, EC 4.1.1.17
   H+ + Ornithine -> CO2 + Putrescine  (cytosol)
   Genes: (g.55.peg.4228 or g.55.peg.4323) or g.55.peg.3982

5. Spermidine Synthase, EC 2.5.1.16
   S-Adenosylmethioninamine + Putrescine -> 5-Methylthioadenosine + H+ + Spermidine  (cytosol)
   Genes: g.55.peg.1802

6. N-acetyl-g-glutamyl-phosphate reductase, EC 1.2.1.38
   2-acetamido-5-oxopentanoate + NADP+ + phosphate <-> N-acetyl-L-gamma-glutamyl phosphate(3-) + H+ + NADPH  (cytosol)
   Genes: 1028307.3.peg.1521

7. Arginase, EC 3.5.3.1
   L-argininium(1+) + H2O -> Ornithine + Urea  (cytosol)
   Genes: g.55.peg.3284

8. L-Glutamate 5-Semialdehyde Dehydratase (Spontaneous)
   L-Glutamate 5-semialdehyde -> 1-Pyrroline-5-carboxylate + H2O + H+  (cytosol)
   Genes: unknown gene

Genes: 1028307.3.peg.411, g.55.peg.818, g.55.peg.4428, g.55.peg.3755, 1028307.3.peg.1521, g.55.peg.3284, g.55.peg.1057, g.55.peg.4228, g.55.peg.4323, g.55.peg.3982, g.55.peg.1802

Subsystem: Urea cycle